A KEGG organism pathway
Organism: Streptomyces sp. Sge12 (Prokaryotes > Bacteria > Actinomycetota > Streptomyces)
Derived from the reference map by orthology, which does not show that the pathway is active here.
Only part of this genome's gene assignments is listed here.

Reactions
* Links Enzyme N6-(dihydrolipoyl)lysine + 2-Methylpropanoyl-CoA and [Dihydrolipoyllysine-residue (2-methylpropanoyl)transferase] S-(2-methylpropanoyl)dihydrolipoyllysine. 2-Methylpropanoyl-CoA + Enzyme N6-(dihydrolipoyl)lysine <=> CoA + [Dihydrolipoyllysine-residue (2-methylpropanoyl)transferase] S-(2-methylpropanoyl)dihydrolipoyllysine (R02662, EC 2.3.1.168). Catalysed by 2-oxoisovalerate dehydrogenase E2 component (dihydrolipoyl transacylase): B6R96_17640.
* Links Enzyme N6-(dihydrolipoyl)lysine + (S)-2-Methylbutanoyl-CoA and [Dihydrolipoyllysine-residue (2-methylpropanoyl)transferase] S-(2-methylbutanoyl)dihydrolipoyllysine. (S)-2-Methylbutanoyl-CoA + Enzyme N6-(dihydrolipoyl)lysine <=> CoA + [Dihydrolipoyllysine-residue (2-methylpropanoyl)transferase] S-(2-methylbutanoyl)dihydrolipoyllysine (R03174, EC 2.3.1.168). Catalysed by 2-oxoisovalerate dehydrogenase E2 component (dihydrolipoyl transacylase): B6R96_17640.
* Links Enzyme N6-(dihydrolipoyl)lysine + 3-Methylbutanoyl-CoA and [Dihydrolipoyllysine-residue (2-methylpropanoyl)transferase] S-(3-methylbutanoyl)dihydrolipoyllysine. 3-Methylbutanoyl-CoA + Enzyme N6-(dihydrolipoyl)lysine <=> CoA + [Dihydrolipoyllysine-residue (2-methylpropanoyl)transferase] S-(3-methylbutanoyl)dihydrolipoyllysine (R04097, EC 2.3.1.168). Catalysed by 2-oxoisovalerate dehydrogenase E2 component (dihydrolipoyl transacylase): B6R96_17640.
* Links Thiamin diphosphate + 3-Methyl-2-oxobutanoic acid and 2-Methyl-1-hydroxypropyl-ThPP. 3-Methyl-2-oxobutanoic acid + Thiamin diphosphate <=> 2-Methyl-1-hydroxypropyl-ThPP + CO2 (R07599, EC 1.2.4.4). Catalysed by 2-oxoisovalerate dehydrogenase E1 component subunit alpha: B6R96_17650.
* Links 2-Methyl-1-hydroxypropyl-ThPP + Enzyme N6-(lipoyl)lysine and Thiamin diphosphate + [Dihydrolipoyllysine-residue (2-methylpropanoyl)transferase] S-(2-methylpropanoyl)dihydrolipoyllysine. 2-Methyl-1-hydroxypropyl-ThPP + Enzyme N6-(lipoyl)lysine <=> [Dihydrolipoyllysine-residue (2-methylpropanoyl)transferase] S-(2-methylpropanoyl)dihydrolipoyllysine + Thiamin diphosphate (R07600, EC 1.2.4.4). Catalysed by 2-oxoisovalerate dehydrogenase E1 component subunit alpha: B6R96_17650.
* Links Thiamin diphosphate + 4-Methyl-2-oxopentanoate and 3-Methyl-1-hydroxybutyl-ThPP. 4-Methyl-2-oxopentanoate + Thiamin diphosphate <=> 3-Methyl-1-hydroxybutyl-ThPP + CO2 (R07601, EC 1.2.4.4). Catalysed by 2-oxoisovalerate dehydrogenase E1 component subunit alpha: B6R96_17650.
* Links 3-Methyl-1-hydroxybutyl-ThPP + Enzyme N6-(lipoyl)lysine and Thiamin diphosphate + [Dihydrolipoyllysine-residue (2-methylpropanoyl)transferase] S-(3-methylbutanoyl)dihydrolipoyllysine. 3-Methyl-1-hydroxybutyl-ThPP + Enzyme N6-(lipoyl)lysine <=> [Dihydrolipoyllysine-residue (2-methylpropanoyl)transferase] S-(3-methylbutanoyl)dihydrolipoyllysine + Thiamin diphosphate (R07602, EC 1.2.4.4). Catalysed by 2-oxoisovalerate dehydrogenase E1 component subunit alpha: B6R96_17650.
* Links Thiamin diphosphate + (S)-3-Methyl-2-oxopentanoic acid and 2-Methyl-1-hydroxybutyl-ThPP. (S)-3-Methyl-2-oxopentanoic acid + Thiamin diphosphate <=> 2-Methyl-1-hydroxybutyl-ThPP + CO2 (R07603, EC 1.2.4.4). Catalysed by 2-oxoisovalerate dehydrogenase E1 component subunit alpha: B6R96_17650.
* Links 2-Methyl-1-hydroxybutyl-ThPP + Enzyme N6-(lipoyl)lysine and Thiamin diphosphate + [Dihydrolipoyllysine-residue (2-methylpropanoyl)transferase] S-(2-methylbutanoyl)dihydrolipoyllysine. 2-Methyl-1-hydroxybutyl-ThPP + Enzyme N6-(lipoyl)lysine <=> [Dihydrolipoyllysine-residue (2-methylpropanoyl)transferase] S-(2-methylbutanoyl)dihydrolipoyllysine + Thiamin diphosphate (R07604, EC 1.2.4.4). Catalysed by 2-oxoisovalerate dehydrogenase E1 component subunit alpha: B6R96_17650.

Name of this pathway: Lipoic acid metabolism - Streptomyces sp. Sge12
KEGG pathway stsg00785
Class: Metabolism > Metabolism of cofactors and vitamins
